Reactions with no subsystem in Sinorhizobium medicae (strain WSM419) (part 7 of 7)
Subsystem of Path2Models BMID000000141224, a genome-scale metabolic model of Sinorhizobium medicae (strain WSM419). It holds 850 reactions and 768 genes.

- H2O + peptidoglycan <-> N-acetyl-D-glucosamine + a peptidoglycan with cleaved N-acetyl-glucosamine in the intracellular. MNXR61699_i (EC 3.2.1.17), encoded by MetaCyc_GJAL_2655_MONOMER.
- H2O + beta-D-GlcpNAc-(1->4)-beta-D-GlcpNAc-(1->4)-beta-D-GlcpNAc <-> N-acetyl-D-glucosamine + N,N'-diacetylchitobiose in the intracellular. MNXR62645_i (EC 3.2.1.52), encoded by MetaCyc_GJAL_1180_MONOMER or MetaCyc_GJAL_4715_MONOMER.
- H(+) + a peptidoglycan dimer (tetrapeptide) + Undecaprenyl diphosphate <-> 2 N-acetylmuramoyl-L-alanyl-D-isoglutaminyl-N-(β-D-asparaginyl)-L-lysyl-D-alanine-diphosphoundecaprenyl-N-acetylglucosamine in the intracellular. MNXR62355_i (EC 2.4.1.129), encoded by MetaCyc_GJAL_635_MONOMER or MetaCyc_GJAL_974_MONOMER or MetaCyc_GJAL_2120_MONOMER or MetaCyc_GJAL_3445_MONOMER or MetaCyc_GJAL_5429_MONOMER.
- H(+) + a peptidoglycan dimer (meso-diaminopimelate containing) + Undecaprenyl diphosphate <-> 2 N-acetylmuramoyl-L-alanyl-D-glutamyl-meso-2,6-diaminopimelyl-D-alanyl-D-alanine-diphosphoundecaprenyl-N-acetylglucosamine in the intracellular. MNXR63920_i (EC 2.4.1.129), encoded by MetaCyc_GJAL_3173_MONOMER or MetaCyc_GJAL_635_MONOMER or MetaCyc_GJAL_974_MONOMER or MetaCyc_GJAL_2120_MONOMER or MetaCyc_GJAL_3445_MONOMER or MetaCyc_GJAL_5429_MONOMER.
- a cis-3-enoyl-CoA <-> a trans-2-enoyl-CoA in the intracellular. MNXR20332_i (EC 5.3.3.8), encoded by MetaCyc_GJAL_4216_MONOMER.
- 2 H2O + formaldehyde <-> methanol + hydrogen peroxide in the intracellular. methanol:hydrogen-peroxide oxidoreductase (EC 1.11.1.21, 1.11.1.6, 1.11.1.7), encoded by Smed_0383 or Smed_4123 or Smed_5331.
- H(+) + methanol + indole-3-acetate <-> methyl indole-3-acetate + H2O in the intracellular. MNXR21002_i (EC 3.1.1.1), encoded by MetaCyc_GJAL_4754_MONOMER.
- H2O + methyl (-)-jasmonate <-> H(+) + methanol + jasmonate in the intracellular. MNXR62209_i (EC 3.1.1.1), encoded by MetaCyc_GJAL_4754_MONOMER.
- H(+) + methanol + salicylate <-> methyl salicylate + H2O in the intracellular. MNXR24752_i (EC 3.1.1.1), encoded by MetaCyc_GJAL_4754_MONOMER.
- (6R)-5,10-methylenetetrahydrofolate + H2O <-> formaldehyde + (6S)-5,6,7,8-tetrahydrofolate in the intracellular. R09093, no gene assigned.
- H(+) + ascorbate + L-dehydroascorbate <-> 2 Ascorbate radical in the intracellular. MNXR57496_i (EC 1.11.1.11), no gene assigned.
- 2 H2O + 2 Ascorbate radical <-> 2 H(+) + 2 ascorbate + hydrogen peroxide in the intracellular. MNXR56782_i (EC 1.11.1.11), no gene assigned.
- H(+) + 2 ascorbate + hydrogen peroxide <-> ascorbate + 2 H2O + L-dehydroascorbate in the intracellular. MNXR22154_i (EC 1.11.1.11), no gene assigned.
- purine ribonucleoside + arsenate(2-) <-> ribose-1-arsenate + purine nucleobase in the intracellular. MNXR37677_i (EC 2.4.2.1), encoded by MetaCyc_GJAL_3398_MONOMER.
- a purine 2'-deoxyribonucleoside: + phosphate <-> purine nucleobase + 2-deoxy-alpha-D-ribose 1-phosphate(2-) in the intracellular. RXN-14029, encoded by MetaCyc_GJAL_3398_MONOMER.
- purine ribonucleoside + phosphate <-> alpha-D-ribose 1-phosphate(2-) + purine nucleobase in the intracellular. MNXR37237_i (EC 2.4.2.1), encoded by MetaCyc_GJAL_3398_MONOMER.
- 5'-chloro-5'-deoxyadenosine + phosphate <-> 5-chloro-5-deoxyribose 1-phosphate + adenine in the intracellular. MNXR21667_i (EC 2.4.2.1), encoded by MetaCyc_GJAL_3398_MONOMER.
- 5'-deoxy-5'-fluoroadenosine + phosphate <-> 5-fluoro-5-deoxy-D-ribose-1-phosphate + adenine in the intracellular. MNXR21687_i (EC 2.4.2.1), encoded by MetaCyc_GJAL_3398_MONOMER.
- ethanol + phosphate <-> ethyl phosphate(2-) + H2O in the intracellular. MNXR23435_i (EC 3.1.3.1), encoded by MetaCyc_GJAL_4748_MONOMER.
- 5,10-methenyl-tetrahydropteroyl-[γ-Glu](n) + H2O <-> an N10-formyl-tetrahydrofolate in the intracellular. MNXR22733_i (EC 3.5.4.9), encoded by MetaCyc_GJAL_295_MONOMER or MetaCyc_GJAL_2128_MONOMER.
- H2O + cis-aconitate(3-) <-> D-threo-isocitrate(3-) in the intracellular. MNXR444_i (EC 4.2.1.3), encoded by MetaCyc_GJAL_371_MONOMER or MetaCyc_GJAL_3135_MONOMER.
- citrate <-> D-threo-isocitrate(3-) in the intracellular. RXN-14047, encoded by MetaCyc_GJAL_371_MONOMER or MetaCyc_GJAL_3135_MONOMER.
- isocitrate(3-) <-> citrate in the intracellular. citrate hydroxymutase (EC 4.2.1.3), encoded by Smed_0365 or Smed_3083.
- (2S)-2-isopropylmalate(2-) <-> (2R,3S)-3-isopropylmalate(2-) in the intracellular. 3-isopropylmalate dehydratase (EC 4.2.1.33), encoded by Smed_3059 or Smed_3028 or MetaCyc_GJAL_3079_MONOMER or MetaCyc_GJAL_3111_MONOMER.
- H(+) + guanosine 3',5'-bis(diphosphate) + AMP <-> ATP + GDP(2-) in the intracellular. MNXR55552_i (EC 2.7.6.5), encoded by MetaCyc_GJAL_687_MONOMER.
- GDP(2-) + a 1,4-β-D-glucan <-> cellulose + GDP-D-glucose in the intracellular. MNXR61898_i (EC 2.4.1.29), encoded by MetaCyc_GJAL_5271_MONOMER or MetaCyc_GJAL_3732_MONOMER.
- cellulose + UDP <-> cellulose + UDP-D-glucose(2-) in the intracellular. MNXR61899_i (EC 2.4.1.12), encoded by MetaCyc_GJAL_5271_MONOMER or MetaCyc_GJAL_3732_MONOMER or MetaCyc_GJAL_5270_MONOMER or MetaCyc_GJAL_3787_MONOMER.
- cellodextrin <-> cellulose + H2O in the intracellular. MNXR49662_i (EC 3.2.1.4), encoded by MetaCyc_GJAL_4200_MONOMER or MetaCyc_GJAL_4205_MONOMER or MetaCyc_GJAL_4454_MONOMER or MetaCyc_GJAL_4993_MONOMER or MetaCyc_GJAL_492_MONOMER or MetaCyc_GJAL_5272_MONOMER.
- H2O + dGDP + an oxidized NrdH glutaredoxin-like protein <-> GDP(2-) + a reduced NrdH glutaredoxin-like protein in the intracellular. MNXR63988_i (EC 1.17.4.-), no gene assigned.
- CDP + an oxidized NrdH glutaredoxin-like protein <-> H2O + dCDP + a reduced NrdH glutaredoxin-like protein in the intracellular. MNXR62119_i (EC 1.17.4.-), no gene assigned.
- UDP + a reduced NrdH glutaredoxin-like protein <-> H2O + dUDP + an oxidized NrdH glutaredoxin-like protein in the intracellular. MNXR63986_i (EC 1.17.4.-), no gene assigned.
- H2O + dADP + an oxidized NrdH glutaredoxin-like protein <-> ADP + a reduced NrdH glutaredoxin-like protein in the intracellular. MNXR63987_i (EC 1.17.4.-), no gene assigned.
- adenosylcobinamide + GTP <-> adenosylcobinamide phosphate(1-) + GDP(2-) + H(+) in the intracellular. RXN-14063, no gene assigned.
- H(+) + a purine diphosphate + adenosylcobinamide phosphate(1-) <-> a purine triphosphate + adenosylcobinamide in the intracellular. MNXR61609_i (EC 2.7.1.156), encoded by MetaCyc_GJAL_1792_MONOMER.
- a (1->5)-α-L-arabinan oligosaccharide <-> an L-arabinan + H2O in the intracellular. MNXR19809_i (EC 3.2.1.99), no gene assigned.
- aldehydo-D-xylose <-> D-xylulose in the intracellular. MNXR32942_i (EC 5.3.1.5), encoded by MetaCyc_GJAL_2832_MONOMER.
- H(+) + D-xylulose 5-phosphate(2-) + ADP <-> ATP + D-xylulose in the intracellular. MNXR5372_i (EC 2.7.1.17), encoded by MetaCyc_GJAL_2834_MONOMER.
- single-stranded DNA <-> a short RNA Segment in the intracellular. MNXR63873_i (EC 2.7.7.-), encoded by MetaCyc_GJAL_2261_MONOMER.
- ADP + single-stranded DNA + phosphate <-> a supercoiled duplex DNA + ATP in the intracellular. MNXR63871_i, encoded by MetaCyc_GJAL_5502_MONOMER or MetaCyc_GJAL_5962_MONOMER or MetaCyc_GJAL_744_MONOMER or MetaCyc_GJAL_1426_MONOMER or MetaCyc_GJAL_2069_MONOMER or MetaCyc_GJAL_2260_MONOMER.
- H(+) + trimethylamine + a [Co(I) trimethylamine-specific corrinoid protein] <-> a [methyl-Co(III) trimethylamine-specific corrinoid protein] + dimethylaminium in the intracellular. MNXR63447_i (EC 2.1.1.250), encoded by MetaCyc_GJAL_5172_MONOMER or MetaCyc_GJAL_439_MONOMER or MetaCyc_GJAL_1806_MONOMER or MetaCyc_GJAL_2229_MONOMER.
- H2O + crotonobetainyl-CoA <-> L-carnitinyl-CoA in the intracellular. MNXR61895_i (EC 4.2.1.-), encoded by MetaCyc_GJAL_2210_MONOMER.
- H2O + an (S)-2-haloacid <-> (R)-2-hydroxyacid + halide in the intracellular. MNXR61477_i (EC 3.8.1.10, 3.8.1.2), encoded by MetaCyc_GJAL_5660_MONOMER or MetaCyc_GJAL_591_MONOMER.
- double-stranded DNA <-> a 5'-phosphooligonucleotide in the intracellular. MNXR63859_i (EC 3.1.11.5), encoded by MetaCyc_GJAL_2026_MONOMER.
- (S)-4,5-dihydroxypentane-2,3-dione <-> (2S,4S)-2-methyl-2,4-dihydroxydihydrofuran-3-one in the intracellular. MNXR20792_i, no gene assigned.
- H2O + (2S,4S)-2-methyl-2,4-dihydroxydihydrofuran-3-one <-> (2S,4S)-2-methyl-2,3,3,4-tetrahydroxytetrahydrofuran in the intracellular. MNXR20794_i, no gene assigned.
- H(+) + a kanamycin-3-phosphate + ADP <-> kanamycins + ATP in the intracellular. MNXR20475_i (EC 2.7.1.95), encoded by MetaCyc_GJAL_1999_MONOMER.
- (S)-4,5-dihydroxypentane-2,3-dione <-> (2R,4S)-2-methyl-2,4-dihydroxydihydrofuran-3-one in the intracellular. MNXR62124_i, no gene assigned.
- H2O + (2R,4S)-2-methyl-2,4-dihydroxydihydrofuran-3-one <-> (2R,4S)-2-methyltetrahydrofuran-2,3,3,4-tetrol in the intracellular. MNXR62125_i, no gene assigned.
- 1-pyrroline + H2O <-> 4-ammoniobutanal in the intracellular. R07408 (EC 1.4.3.10, 1.5.99.6, 2.6.1.82), no gene assigned.
- 2,3-diketogulonate <-> 2-carboxy-L-xylonolactone in the intracellular. MNXR22398_i, no gene assigned.
- H2O + 2-carboxy-L-xylonolactone <-> H(+) + 2-carboxy-L-threo-pentonate in the intracellular. MNXR22399_i, no gene assigned.
- cyclic- 3,4-O-oxalyl-L-threonate <-> cyclic-2,3-O-oxalyl-L-threonate in the intracellular. MNXR22400_i, no gene assigned.
- H(+) + GMP(3-) + adenosylcobalamin 5'-phosphate <-> adenosylcobinamide-GDP + alpha-ribazole 5'-phosphate(2-) in the intracellular. MNXR11325_i (EC 2.7.8.26), encoded by MetaCyc_GJAL_1636_MONOMER.
- H2O + 1D-myo-inositol (2) monophosphate <-> myo-inositol + phosphate in the intracellular. MNXR63326_i, no gene assigned.
- H2O + myo-inositol monophosphate <-> myo-inositol + phosphate in the intracellular. MNXR37344_i (EC 3.1.3.25), encoded by MetaCyc_GJAL_2707_MONOMER or MetaCyc_GJAL_3816_MONOMER or MetaCyc_GJAL_4020_MONOMER or MetaCyc_GJAL_4029_MONOMER.
- H2O + 1D-myo-inositol 6-phosphate(2-) <-> myo-inositol + phosphate in the intracellular. MNXR58022_i (EC 3.1.3.25), no gene assigned.
- myo-inositol + phosphate <-> 1D-myo-inositol (5)-monophosphate + H2O in the intracellular. MNXR62244_i (EC 3.1.3.25), no gene assigned.
- DNA combined with exogenous DNA to form a recombinational junction <-> resolution of recombinational junction formation of two intact strands in the intracellular. MNXR19655_i (EC 3.1.22.4), encoded by MetaCyc_GJAL_2679_MONOMER or MetaCyc_GJAL_2681_MONOMER.
- an AP(apurinic or apyrimidinic) site created by glycosylic bond cleavage <-> a damaged DNA (purine or pyrimidine) in the intracellular. MNXR24139_i (EC 3.2.2.23), encoded by MetaCyc_GJAL_3634_MONOMER.
- glycolaldehyde + 2-amino-6-(hydroxymethyl)-7,8-dihydropteridin-4-ol <-> 7,8-dihydromonapterin in the intracellular. MNXR62226_i (EC 4.1.2.25), encoded by MetaCyc_GJAL_1565_MONOMER.
- H2O + 1,6-anhydro-N-acetyl-beta-muramate + ATP <-> H(+) + N-acetyl-beta-muramate 6-phosphate + ADP in the intracellular. ATP:1,6-anhydro-N-acetylmuramate 6-phosphotransferase (EC 2.7.1.170), encoded by MetaCyc_GJAL_1504_MONOMER.
- H(+) + CoA + 3-hydroxy-2-isobutyrate <-> 3-hydroxy-2-methylpropanoyl-CoA(4-) + H2O in the intracellular. 3-Hydroxy-2-methylpropanoyl-CoA hydrolase (EC 3.1.2.4), encoded by MetaCyc_GJAL_4303_MONOMER.
- H2O + methylacrylyl-CoA <-> 3-hydroxy-2-methylpropanoyl-CoA(4-) in the intracellular. MNXR62029_i (EC 4.2.1.17), encoded by MetaCyc_GJAL_5147_MONOMER or MetaCyc_GJAL_5807_MONOMER or MetaCyc_GJAL_4213_MONOMER or MetaCyc_GJAL_875_MONOMER or MetaCyc_GJAL_3224_MONOMER or MetaCyc_GJAL_495_MONOMER or MetaCyc_GJAL_2239_MONOMER or MetaCyc_GJAL_3635_MONOMER or MetaCyc_GJAL_4215_MONOMER or MetaCyc_GJAL_4303_MONOMER or MetaCyc_GJAL_4599_MONOMER.
- 3-methyladenine + a DNA containing a purinic site <-> a DNA with alkylated adenine + H2O in the intracellular. MNXR24216_i (EC 3.2.2.20), encoded by MetaCyc_GJAL_406_MONOMER.
- a protein with oxidized disulfide bonds <-> a protein with reduced sulfide groups in the intracellular. MNXR20312_i, encoded by MetaCyc_GJAL_1423_MONOMER.
- peptidylproline (ω = 180) <-> peptidylproline (ω = 0) in the intracellular. MNXR49336_i (EC 5.2.1.8), encoded by MetaCyc_GJAL_1287_MONOMER.
- H2O + Asn-tRNA(Asn) <-> 2 H(+) + L-asparagine zwitterion + tRNA(Asn) in the intracellular. MNXR62606_i (EC 3.1.1.29), encoded by MetaCyc_GJAL_2298_MONOMER.
- H2O + N-substituted aminoacyl-tRNA <-> an N-substituted amino acid + polynucleotide in the intracellular. MNXR61873_i (EC 3.1.1.29), encoded by MetaCyc_GJAL_2298_MONOMER.
- polynucleotide <-> tRNA containing 5,6-dihydrouridine in the intracellular. MNXR63853_i, encoded by MetaCyc_GJAL_1653_MONOMER.
- Leu-tRNA(Leu) + protein polypeptide chain <-> L-leucyl-protein + polynucleotide in the intracellular. L-Leucyl-tRNA:protein leucyltransferase (EC 2.3.2.6), encoded by MetaCyc_GJAL_965_MONOMER.
- D-arabinose 5-phosphate <-> D-ribulose 5-phosphate(2-) in the intracellular. D-arabinose-5-phosphate aldose-ketose-isomerase (EC 5.3.1.13), encoded by MetaCyc_GJAL_195_MONOMER or MetaCyc_GJAL_5059_MONOMER or MetaCyc_GJAL_5077_MONOMER.
- a DNA containing a apyrimidinic site <-> a damaged DNA pyrimidine in the intracellular. MNXR24138_i (EC 4.2.99.18), encoded by MetaCyc_GJAL_3432_MONOMER.
- H2O + 3-trans,5-cis-tetradecadienoyl-CoA <-> H(+) + CoA + 3-trans,5-cis-tetradecadienoate in the intracellular. MNXR63918_i (EC 3.1.2.-), no gene assigned.
- a 3'-terminal unsaturated sugar + a 5'-phosphopolynucleotide <-> a DNA containing abasic site in the intracellular. MNXR20028_i (EC 4.2.99.18), encoded by MetaCyc_GJAL_3432_MONOMER.
- a DNA containing pyrimidine dimer + H2O <-> a DNA containing abasic site in the intracellular. MNXR61737_i (EC 3.2.2.17), encoded by MetaCyc_GJAL_3444_MONOMER.
- 3-trans,5-cis-tetradecadienoyl-CoA <-> 2-trans,5-cis-tetradecadienoyl-CoA in the intracellular. MNXR63919_i, no gene assigned.
- H2O + 2-trans,5-cis-tetradecadienoyl-CoA <-> 3-hydroxy-5-cis-tetradecenoyl-CoA in the intracellular. MNXR24269_i, encoded by MetaCyc_GJAL_5147_MONOMER or MetaCyc_GJAL_5807_MONOMER or MetaCyc_GJAL_4213_MONOMER or MetaCyc_GJAL_875_MONOMER or MetaCyc_GJAL_3224_MONOMER.
- a tRNA pseudouridine38-40 <-> a tRNA uridine38-40 in the intracellular. MNXR48354_i (EC 5.4.99.12), encoded by MetaCyc_GJAL_1037_MONOMER or MetaCyc_GJAL_3502_MONOMER or MetaCyc_GJAL_56_MONOMER.
- 2 H2O + 2 a phenoxyl radical of a phenolic donor <-> a phenolic donor + hydrogen peroxide in the intracellular. MNXR20621_i (EC 1.11.1.7), encoded by MetaCyc_GJAL_5025_MONOMER.
- H(+) + ADP + a protein-L-tyrosine phosphate <-> ATP + a [protein]-L-tyrosine in the intracellular. MNXR19561_i (EC 2.7.10.1, 2.7.10.2), encoded by MetaCyc_GJAL_5023_MONOMER.
- H2O + a protein-L-tyrosine phosphate <-> a [protein]-L-tyrosine + phosphate in the intracellular. MNXR20666_i (EC 3.1.3.48), encoded by MetaCyc_GJAL_5118_MONOMER or MetaCyc_GJAL_5330_MONOMER or MetaCyc_GJAL_4019_MONOMER or MetaCyc_GJAL_4028_MONOMER or MetaCyc_GJAL_214_MONOMER.
- a cis-Δ3-decenoyl-[acp] <-> a trans-Δ2-decenoyl-[acp] in the intracellular. MNXR20037_i (EC 5.3.3.14), no gene assigned.
- an insertion sequence element IS30 <-> an insertion sequence IS30 with integrated transposon in the intracellular. MNXR24206_i (EC 2.7.7.-), encoded by MetaCyc_GJAL_6037_MONOMER or MetaCyc_GJAL_6188_MONOMER.
- beta-lactam + H2O <-> a substituted β-amino acid in the intracellular. beta-Lactamhydrolase (EC 3.5.2.6), encoded by MetaCyc_GJAL_2471_MONOMER or MetaCyc_GJAL_603_MONOMER or MetaCyc_GJAL_1492_MONOMER or MetaCyc_GJAL_4983_MONOMER.
- cleaved repressor LexA <-> repressor LexA in the intracellular. MNXR19906_i (EC 3.4.21.88), encoded by MetaCyc_GJAL_1376_MONOMER.
- a (R)-3-hydroxycerotoyl-[acp] <-> a trans-hexacos-2-enoyl-[acp] + H2O in the intracellular. MNXR20822_i (EC 2.3.1.-), no gene assigned.
- trehalose-trans-methoxy-mono-mycolate + phosphate <-> 6-O-trans-methoxy-mycolyl-trehalose-6-phosphate + H2O in the intracellular. MNXR24434_i (EC 3.1.3.12), encoded by MetaCyc_GJAL_5971_MONOMER.
- D-galacturonate <-> D-tagaturonate in the intracellular. MNXR2850_i (EC 5.3.1.12), encoded by MetaCyc_GJAL_4811_MONOMER.
- an N-acyl-D-mannosamine <-> an N-acyl-D-glucosamine in the intracellular. MNXR20571_i (EC 5.1.3.8), encoded by MetaCyc_GJAL_5905_MONOMER.
- trehalose-cis-methoxy-mono-mycolate + phosphate <-> 6-O-cis-methoxy-mycolyl-trehalose-6-phosphate + H2O in the intracellular. MNXR24433_i (EC 3.1.3.12), encoded by MetaCyc_GJAL_5971_MONOMER.
- H(+) + serine zwitterion + phosphate <-> H(+) + O-phosphonatooxyserine(2-) + H2O in the intracellular. MNXR56429_i (EC 3.1.3.3), encoded by MetaCyc_GJAL_2044_MONOMER.
- trehalose-trans-keto-mono-mycolate + phosphate <-> 6-O-trans-keto-mycolyl-trehalose-6-phosphate + H2O in the intracellular. MNXR24436_i (EC 3.1.3.12), encoded by MetaCyc_GJAL_5971_MONOMER.
- alpha,alpha'-trehalose 6-mycolate + phosphate <-> 6-O-mycolyl-trehalose-6-phosphate + H2O in the intracellular. MNXR24432_i (EC 3.1.3.12), encoded by MetaCyc_GJAL_5971_MONOMER.
- H(+) + phenol + sulfate <-> aryl sulfate + H2O in the intracellular. aryl-sulfate sulfohydrolase (EC 3.1.6.1), encoded by MetaCyc_GJAL_6094_MONOMER or MetaCyc_GJAL_197_MONOMER or MetaCyc_GJAL_573_MONOMER or MetaCyc_GJAL_1150_MONOMER or MetaCyc_GJAL_1599_MONOMER or MetaCyc_GJAL_2097_MONOMER or MetaCyc_GJAL_2100_MONOMER or MetaCyc_GJAL_3198_MONOMER.
- trehalose-cis-keto-mono-mycolate + phosphate <-> 6-O-cis-keto-mycolyl-trehalose-6-phosphate + H2O in the intracellular. MNXR24435_i (EC 3.1.3.12), encoded by MetaCyc_GJAL_5971_MONOMER.
- ATP + double-stranded DNA <-> a negatively supercoiled DNA + ADP + phosphate in the intracellular. MNXR61838_i (EC 5.99.1.3), encoded by MetaCyc_GJAL_817_MONOMER or MetaCyc_GJAL_1081_MONOMER or MetaCyc_GJAL_1262_MONOMER or MetaCyc_GJAL_3272_MONOMER.
- a negatively supercoiled DNA <-> a relaxed DNA in the intracellular. MNXR20040_i (EC 5.99.1.2), encoded by MetaCyc_GJAL_4471_MONOMER or MetaCyc_GJAL_946_MONOMER.
- a 3' half-tRNA molecule with a hydroxyl on its 5' end <-> a ligated tRNA in the intracellular. MNXR24190_i (EC 6.5.1.-), encoded by MetaCyc_GJAL_3124_MONOMER.
- H2O + a nitrile <-> fatty amide in the intracellular. Aliphatic amide hydro-lyase (EC 4.2.1.84), encoded by MetaCyc_GJAL_2032_MONOMER or MetaCyc_GJAL_2033_MONOMER.
- 6 H(+) + 5-hydroxy-6-methylpyridine-3,4-dicarboxylate <-> 5-formyl-3-hydroxy-2-methylpyidine-4-carboxylate + H2O in the intracellular. MNXR23441_i, no gene assigned.
- H(+) + 4-pyridoxate <-> 5-formyl-3-hydroxy-2-methylpyidine-4-carboxylate in the intracellular. MNXR23442_i, no gene assigned.
- H2O + an N-acetyl-D-galactosalaminyl-[glycoprotein] <-> Polysaccharide + N-acetyl-beta-D-galactosamine in the intracellular. MNXR62415_i (EC 3.2.1.52), encoded by MetaCyc_GJAL_1180_MONOMER or MetaCyc_GJAL_4715_MONOMER.
- 2 H(+) + Polysaccharide + ferulate <-> feruloyl-polysaccharide + H2O in the intracellular. 4-hydroxy-3-methoxycinnamoyl-sugar hydrolase (EC 3.1.1.73), encoded by MetaCyc_GJAL_6516_MONOMER or MetaCyc_GJAL_6540_MONOMER or MetaCyc_GJAL_6001_MONOMER or MetaCyc_GJAL_6227_MONOMER or MetaCyc_GJAL_4854_MONOMER.
- ATP + cob(I)yrinate a,c-diamide <-> adenosylcob(III)yrinate a,c-diamide + triphosphate(4-) in the intracellular. MNXR62102_i (EC 2.5.1.17), encoded by MetaCyc_GJAL_2571_MONOMER or MetaCyc_GJAL_1789_MONOMER.
- GlcNAc-1,6-anhMurNAc-L-Ala-γ-D-Glu-DAP-D-Ala + H2O <-> N-acetyl-β-D-glucosamine(anhydrous)-N-acetylmuramate + L-alanyl-gamma-D-glutamyl-meso-diaminopimelate-D-alanine in the intracellular. MNXR24228_i (EC 3.5.1.28), encoded by MetaCyc_GJAL_2137_MONOMER or MetaCyc_GJAL_973_MONOMER.
- N-acetyl-beta-D-glucosamine + 1,6-anhydro-N-acetyl-beta-muramate <-> N-acetyl-β-D-glucosamine(anhydrous)-N-acetylmuramate + H2O in the intracellular. MNXR63890_i (EC 3.2.1.52), encoded by MetaCyc_GJAL_1180_MONOMER or MetaCyc_GJAL_4715_MONOMER.
- H2O + adenosylcobalamin 5'-phosphate <-> adenosylcobalamin + phosphate in the intracellular. MNXR9339_i (EC 3.1.3.73), no gene assigned.
- H(+) + urea + L-canaline <-> L-canavanine + H2O in the intracellular. MNXR22554_i (EC 3.5.3.1), encoded by MetaCyc_GJAL_5307_MONOMER or MetaCyc_GJAL_2941_MONOMER.
- beta-L-rhamnopyranose <-> alpha-L-rhamnopyranose in the intracellular. MNXR24256_i (EC 5.1.3.-, 5.1.3.n3), encoded by MetaCyc_GJAL_234_MONOMER.
- 10-formyltetrahydrofolate-4a-carbinolamine: C20H21N7O8 <-> q-10-formyldihydrofolate: C20H19N7O7 + H2O in the intracellular. RXN-13908, encoded by MetaCyc_GJAL_3123_MONOMER.
- H2O + a (1->5)-α-L-arabinan oligosaccharide <-> beta-L-arabinofuranose in the intracellular. MNXR61714_i (EC 3.2.1.55), encoded by MetaCyc_GJAL_1741_MONOMER or MetaCyc_GJAL_5645_MONOMER.
- H(+) + D-galactonate <-> D-glucono-1,4-lactone + H2O in the intracellular. MNXR61953_i (EC 3.1.1.25), no gene assigned.
- AMP + RNase II substrate with no poly-A tail <-> RNase II poly-A substrate mRNA in the intracellular. MNXR24324_i (EC 3.1.13.1), encoded by MetaCyc_GJAL_971_MONOMER or MetaCyc_GJAL_945_MONOMER.
- a (R)-3-hydroxylignoceroyl-[acp] <-> a trans-tetracos-2-enoyl-[acp] + H2O in the intracellular. MNXR24544_i (EC 2.3.1.-), no gene assigned.
- H(+) + N-acetyl-D-glucosamine 6-phosphate + ADP <-> N-acetyl-beta-D-glucosamine + ATP in the intracellular. MNXR20567_i (EC 2.7.1.59), encoded by MetaCyc_GJAL_2922_MONOMER.
- (S)-methylmalonyl-CoA <-> (R)-methylmalonyl-CoA in the intracellular. MNXR62032_i (EC 5.1.99.1), encoded by MetaCyc_GJAL_920_MONOMER.
- H2O + myristoyl-CoA(4-) <-> H(+) + CoA + myristate in the intracellular. MNXR1986_i (EC 3.1.2.2, 3.1.2.20), encoded by MetaCyc_GJAL_3101_MONOMER.
- a (R)-3-hydroxyarachidoyl-[acp] <-> a trans-eicos-2-enoyl-[acp] + H2O in the intracellular. MNXR24494_i (EC 2.3.1.-), no gene assigned.
- H2O + decanoyl-CoA <-> H(+) + caprate + CoA in the intracellular. MNXR1984_i (EC 3.1.2.2, 3.1.2.20), no gene assigned.
- S-methyl-5-thio-D-ribulose 1-phosphate(2-) <-> 1-methylthio-xylulose 5-phosphate: C6H11O7PS in the intracellular. RXN-14006, no gene assigned.
- H2O + lauroyl-CoA(4-) <-> H(+) + CoA + laurate in the intracellular. MNXR1985_i (EC 2.3.1.16, 3.1.2.2, 3.1.2.20), no gene assigned.
- (6R)-5,10-methenyltetrahydrofolate + ADP + phosphate <-> (6S)-5-formyltetrahydrofolate(2-) + ATP in the intracellular. MNXR2316_i (EC 6.3.3.2), encoded by MetaCyc_GJAL_5434_MONOMER or MetaCyc_GJAL_2688_MONOMER.
- H(+) + N-carbamoylglycine <-> hydantoin + H2O in the intracellular. MNXR10991_i (EC 3.5.2.2), encoded by MetaCyc_GJAL_3321_MONOMER or MetaCyc_GJAL_2401_MONOMER or MetaCyc_GJAL_3033_MONOMER.
- H2O + salicyl-6-hydroxy-2-cyclohexene-on-oyl <-> H(+) + salicyl alcohol + 6-hydroxy-2-cyclohexen-one-carboxylate in the intracellular. MNXR22021_i (EC 3.1.1.1), encoded by MetaCyc_GJAL_4754_MONOMER.
- H2O + benzyl-6-hydroxy-2-cyclohexene-on-oyl <-> H(+) + benzyl alcohol + 6-hydroxy-2-cyclohexen-one-carboxylate in the intracellular. MNXR22022_i (EC 3.1.1.1), encoded by MetaCyc_GJAL_4754_MONOMER.
- H2O + adenosine 3',5'-bisphosphate <-> AMP + phosphate in the intracellular. Adenosine 3',5'-bisphosphate 3'-phosphohydrolase (EC 3.1.3.7), encoded by MetaCyc_GJAL_4623_MONOMER or MetaCyc_GJAL_2432_MONOMER.
- glycine + L-tyrosine zwitterion + L-aspartate(1-) + L-lysinium(1+) + L-threonine zwitterion + L-isoleucine zwitterion + L-leucine zwitterion + L-valine zwitterion + L-argininium(1+) + L-asparagine zwitterion + glutamate(1-) + L-glutamine zwitterion + L-proline + L-histidine zwitterion + L-alanine zwitterion + L-serine + L-cysteine zwitterion + L-methionine zwitterion + L-phenylalanine + L-tryptophan zwitterion + AMP + GMP(3-) + CMP + UMP(2-) + dAMP + dGMP(2-) + dCMP(2-) + dTMP + glycogen + ATP -> ADP + phosphate + biomass in the biomass. BIOMASS_REACTION, no gene assigned.
- H2O + a phosphoprotein <-> protein polypeptide chain + phosphate in the intracellular. Phosphoprotein phosphohydrolase (EC 3.1.3.16), encoded by MetaCyc_GJAL_4019_MONOMER or MetaCyc_GJAL_4028_MONOMER.
- ATP + protein polypeptide chain <-> a phosphoprotein + ADP in the intracellular. ATP:protein phosphotransferase (EC 2.7.1.13, 2.7.11.1, 2.7.11.10, 2.7.11.11, 2.7.11.12, 2.7.11.13, 2.7.11.17, 2.7.11.21, 2.7.11.22, 2.7.11.24, 2.7.11.25, 2.7.11.30, 2.7.11.8, 2.7.11.9, 2.7.12.1, 2.7.12.2), encoded by MetaCyc_GJAL_220_MONOMER or MetaCyc_GJAL_1046_MONOMER or MetaCyc_GJAL_3302_MONOMER or MetaCyc_GJAL_5639_MONOMER or MetaCyc_GJAL_5818_MONOMER.
- protein polypeptide chain + Arg-tRNA(Arg) <-> tRNA(Arg) + a [protein]-L-arginine in the intracellular. MNXR61880_i (EC 2.3.2.8), encoded by MetaCyc_GJAL_820_MONOMER.
- H(+) + isobutyryl-CoA + FAD <-> H(+) + FADH2 + methylacrylyl-CoA in the intracellular. MNXR62024_i (EC 1.3.8.-), encoded by MetaCyc_GJAL_4594_MONOMER.
- hydrogen peroxide + 2 Betanidin <-> betanidin quinone + 2 H2O + Betanidin in the intracellular. MNXR63593_i (EC 1.11.1.7), encoded by MetaCyc_GJAL_5025_MONOMER.
- a pectate <-> a pectate + a pectate oligosaccharide with 4-(4-deoxy-α-D-galact-4-enuronosyl)-D-galacturonate end in the intracellular. MNXR20019_i (EC 4.2.2.2), encoded by MetaCyc_GJAL_6200_MONOMER.
- polypeptide <-> 2 polypeptide in the intracellular. MNXR19827_i (EC 3.4.11.-, 3.4.11.2, 3.4.21.-), encoded by MetaCyc_GJAL_651_MONOMER.
- ATP + long chain polyphosphate <-> long chain polyphosphate + ADP in the intracellular. MNXR20651_i (EC 2.7.4.1), encoded by MetaCyc_GJAL_805_MONOMER.